# Chloroalkane and chloroalkene degradation - Amycolatopsis sp. AA4
KEGG pathway amyc00625
Organism: Amycolatopsis sp. AA4 (Prokaryotes > Bacteria > Actinomycetota > Amycolatopsis)
Projected from a reference pathway through KEGG orthologs, so not all of it need apply to this organism.
Class: Metabolism > Xenobiotics biodegradation and metabolism

[Reactions]
  1,2-Dichloroethane => 2-Chloroethanol. 1,2-Dichloroethane + H2O <=> 2-Chloroethanol + Hydrochloric acid (R05284, EC 3.8.1.5). Catalysed by haloalkane dehalogenase: CU254_40220.
  Chloroacetaldehyde => Chloroacetic acid. Chloroacetaldehyde + NAD+ + H2O <=> Chloroacetic acid + NADH + H+ (R05286, EC 1.2.1.3). Catalysed by aldehyde dehydrogenase (NAD+): CU254_02975, CU254_22060.
  Chloroacetic acid => Glycolate. Chloroacetic acid + H2O <=> Glycolate + Hydrochloric acid (R05287, EC 3.8.1.2, 3.8.1.3). Catalysed by 2-haloacid dehalogenase: CU254_00940, CU254_05565; haloacetate dehalogenase: CU254_25540, CU254_00780, CU254_03310.
  trans-1,3-Dichloropropene => trans-3-Chloro-2-propene-1-ol. trans-1,3-Dichloropropene + H2O <=> trans-3-Chloro-2-propene-1-ol + Hydrochloric acid (R05367, EC 3.8.1.5). Catalysed by haloalkane dehalogenase: CU254_40220.
  trans-3-Chloro-2-propene-1-ol => trans-3-Chloroallyl aldehyde. trans-3-Chloro-2-propene-1-ol + NAD+ <=> trans-3-Chloroallyl aldehyde + NADH + H+ (R05233, EC 1.1.1.1). Catalysed by S-(hydroxymethyl)glutathione dehydrogenase / alcohol dehydrogenase: CU254_22055.
  trans-3-Chloroallyl aldehyde => trans-3-Chloroacrylic acid. trans-3-Chloroallyl aldehyde + H2O <=> trans-3-Chloroacrylic acid + 2 H+ (R05237, EC 1.2.1.3). Catalysed by aldehyde dehydrogenase (NAD+): CU254_02975, CU254_22060.
  cis-1,3-Dichloropropene => cis-3-Chloro-2-propene-1-ol. cis-1,3-Dichloropropene + H2O <=> cis-3-Chloro-2-propene-1-ol + Hydrochloric acid (R05368, EC 3.8.1.5). Catalysed by haloalkane dehalogenase: CU254_40220.
  cis-3-Chloro-2-propene-1-ol => cis-3-Chloroallyl aldehyde. cis-3-Chloro-2-propene-1-ol + NAD+ <=> cis-3-Chloroallyl aldehyde + NADH + H+ (R05234, EC 1.1.1.1). Catalysed by S-(hydroxymethyl)glutathione dehydrogenase / alcohol dehydrogenase: CU254_22055.
  cis-3-Chloroallyl aldehyde => cis-3-Chloroacrylic acid. cis-3-Chloroallyl aldehyde + H2O <=> cis-3-Chloroacrylic acid + 2 H+ (R05238, EC 1.2.1.3). Catalysed by aldehyde dehydrogenase (NAD+): CU254_02975, CU254_22060.
